Path2Models BMID000000140614: Zeatin biosynthesis
Organism: Lactobacillus brevis (strain ATCC 367 / JCM 1170)
1 reaction and 1 gene.
The model assigns no subsystems; reactions are grouped by the KEGG pathway of their KEGG reaction, so a group may be only a fragment of its pathway. Arrows are two-way because the pipeline did not curate directions.

- Dimethylallyl diphosphate + polynucleotide <=> diphosphate(3-) + tRNA containing 6-isopentenyladenosine in the intracellular. delta2-isopentenyl-diphosphate:tRNA isopentenyltransferase (EC 2.5.1.75, 2.5.1.8), encoded by LVIS_0992. KEGG R01122.